Fructose and mannose metabolism in Helicobacter pylori GAMchJs136i
Subsystem of AGORA2 Helicobacter pylori GAMchJs136i, a genome-scale metabolic model of Helicobacter pylori GAMchJs136i, version 2.01. It holds 9 reactions and 11 genes.
Reactions are grouped by the subsystem they have in other AGORA2 strains.

1. Mannose-1-Phosphate Guanylyltransferase (GDP), EC 2.7.7.22
   GDP + H+ + D-Mannose 1-phosphate => GDP-alpha-D-mannose(2-) + phosphate  (cytoplasm)
   Genes: HMPREF1436_RS03985 or HMPREF1436_RS03985

2. GDP-D-Mannose Dehydratase, EC 4.2.1.47
   GDP-alpha-D-mannose(2-) => GDP-4-dehydro-6-deoxy-alpha-D-mannose(2-) + H2O  (cytoplasm)
   Genes: HMPREF1436_RS03990 or WP_001978639.1

3. GDP-L-Fucose Synthase, EC 1.1.1.271
   GDP-4-dehydro-6-deoxy-alpha-D-mannose(2-) + H+ + NADPH => GDP-L-fucose(2-) + NADP+  (cytoplasm)
   Genes: HMPREF1436_RS03995

4. Phosphomannomutase, EC 5.4.2.8
   D-Mannose 1-phosphate <=> D-Mannose 6-phosphate  (cytoplasm)
   Genes: HMPREF1436_RS07770

5. Mannose-6-Phosphate Isomerase, EC 5.3.1.8
   D-Mannose 6-phosphate <=> D-Fructose 6-phosphate  (cytoplasm)
   Genes: HMPREF1436_RS03985

6. salicylaldehyde:NAD+ oxidoreductase
   H2O + NAD+ + Salicylaldehyde <=> 2 H+ + NADH + Salicylic acid, o-Hydroxybenzoic acid  (cytoplasm)
   Genes: WP_001980511.1 or HMPREF1436_RS10335

7. xylose isomerase, EC 5.3.1.5
   D-glucose <=> D-Fructose  (cytoplasm)
   Genes: WP_002208345.1 or HMPREF1436_RS09370

8. Ketohexokinase, EC 2.7.1.3
   ATP + D-Fructose => ADP + D-Fructose 1-phosphate + H+  (cytoplasm)
   Genes: WP_001932954.1

9. D-Fructose 1-Phosphate D-Glyceraldehyde-3-Phosphate-Lyase, EC 4.1.2.13
   D-Fructose 1-phosphate <=> Dihydroxyacetone phosphate + D-Glyceraldehyde  (cytoplasm)
   Genes: HMPREF1436_RS02725

Genes: HMPREF1436_RS02725, HMPREF1436_RS03995, HMPREF1436_RS03990, WP_001978639.1, WP_001932954.1, HMPREF1436_RS03985, HMPREF1436_RS07770, WP_001980511.1, HMPREF1436_RS10335, WP_002208345.1, HMPREF1436_RS09370